Path2Models BMID000000142712: Monoterpenoid biosynthesis
Organism: Chlamydia trachomatis A/363
2 reactions.
The model assigns no subsystems; reactions are grouped by the KEGG pathway of their KEGG reaction, so a group may be only a fragment of its pathway. Arrows are two-way because the pipeline did not curate directions.

- Geranyl diphosphate + H2O ⇌ diphosphate(3-) + (S)-linalool in the intracellular. geranyl-diphosphate diphosphate-lyase [(3S)-linalool-forming] (EC 4.2.3.-, 4.2.3.25), no gene assigned.
- Geranyl diphosphate + H2O ⇌ diphosphate(3-) + (R)-linalool in the intracellular. geranyl-diphosphate diphosphate-lyase [(3R)-linalool-forming] (EC 4.2.3.26), no gene assigned.